# Nucleotide metabolism - Vreelandella aquamarina SCSIO 43005
KEGG pathway hmd01232
Organism: Vreelandella aquamarina SCSIO 43005 (Prokaryotes > Bacteria > other Gammaproteobacteria > Vreelandella)
Genes are placed on KEGG's reference pathway by orthology. The organism may not use every step.
Class: Pathway map

Deoxyribonucleotide biosynthesis, ADP/GDP/CDP/UDP => dATP/dGTP/dCTP/dUTP (module M00053, complete in this genome)
Step 1: ADP => dADP. dADP + Thioredoxin disulfide + H2O <=> Thioredoxin + ADP (R02017, EC 1.17.4.1). Catalysed by ribonucleoside-diphosphate reductase alpha chain: CTT34_00650, CTT34_11105; ribonucleoside-diphosphate reductase beta chain: nrdF (CTT34_11100).
Step 2: dADP <=> dATP. ATP + dADP <=> ADP + dATP (R01137, EC 2.7.4.6). Catalysed by nucleoside-diphosphate kinase: CTT34_03435.
Step 3: New starting compound: GDP => dGDP. dGDP + Thioredoxin disulfide + H2O <=> GDP + Thioredoxin (R02019, EC 1.17.4.1). Catalysed by ribonucleoside-diphosphate reductase alpha chain: CTT34_00650, CTT34_11105; ribonucleoside-diphosphate reductase beta chain: nrdF.
Step 4: dGDP <=> dGTP. ATP + dGDP <=> ADP + dGTP (R01857, EC 2.7.4.6). Catalysed by nucleoside-diphosphate kinase: CTT34_03435.
Step 5: New starting compound: CDP => dCDP. dCDP + Thioredoxin disulfide + H2O <=> Thioredoxin + CDP (R02024, EC 1.17.4.1). Catalysed by ribonucleoside-diphosphate reductase alpha chain: CTT34_00650, CTT34_11105; ribonucleoside-diphosphate reductase beta chain: nrdF.
Step 6: dCDP <=> dCTP. ATP + dCDP <=> ADP + dCTP (R02326, EC 2.7.4.6). Catalysed by nucleoside-diphosphate kinase: CTT34_03435.
Step 7: New starting compound: UDP <=> dUDP. dUDP + Thioredoxin disulfide + H2O <=> Thioredoxin + UDP (R02018, EC 1.17.4.1). Catalysed by ribonucleoside-diphosphate reductase alpha chain: CTT34_00650, CTT34_11105; ribonucleoside-diphosphate reductase beta chain: nrdF.
Step 8: dUDP <=> dUTP. ATP + dUDP <=> ADP + dUTP (R02331, EC 2.7.4.6). Catalysed by nucleoside-diphosphate kinase: CTT34_03435.

Pyrimidine deoxyribonucleotide biosynthesis, UDP => dTTP (module M00938, complete in this genome)
Step 1: UDP <=> dUDP. Reaction R02018 (CTT34_00650, CTT34_11105, nrdF), as in step 7 of module M00053.
Step 2: dUDP <=> dUTP. Reaction R02331 (CTT34_03435), as in step 8 of module M00053.
Step 3: dUTP => dUMP. dUTP + H2O <=> dUMP + Diphosphate (R02100, EC 3.6.1.23). Catalysed by dUTP diphosphatase: CTT34_02705.
Step 4: dUMP => dTMP. dUMP + 5,10-Methylenetetrahydrofolate <=> Dihydrofolate + dTMP (R02101, EC 2.1.1.45). Catalysed by thymidylate synthase: CTT34_12285.
Step 5: dTMP => dTDP. ATP + dTMP <=> ADP + dTDP (R02094, EC 2.7.4.9). Catalysed by dTMP kinase: CTT34_11180.
Step 6: dTDP <=> dTTP. ATP + dTDP <=> ADP + dTTP (R02093, EC 2.7.4.6). Catalysed by nucleoside-diphosphate kinase: CTT34_03435.

Guanine ribonucleotide biosynthesis, IMP => GDP,GTP (module M00050, complete in this genome)
Step 1: IMP => Xanthosine 5'-phosphate. IMP + NAD+ + H2O <=> Xanthosine 5'-phosphate + NADH + H+ (R01130, EC 1.1.1.205). Catalysed by IMP dehydrogenase: CTT34_03985.
Step 2: Xanthosine 5'-phosphate => GMP. ATP + Xanthosine 5'-phosphate + Ammonia <=> AMP + Diphosphate + GMP (R01230, EC 6.3.5.2). Catalysed by GMP synthase (glutamine-hydrolysing): CTT34_03990, CTT34_04520. Alternatively: ATP + Xanthosine 5'-phosphate + L-Glutamine + H2O <=> AMP + Diphosphate + GMP + L-Glutamate (R01231, EC 6.3.5.2). Catalysed by GMP synthase (glutamine-hydrolysing): CTT34_03990, CTT34_04520.
Step 3: GMP <=> GDP. ATP + GMP <=> ADP + GDP (R00332, EC 2.7.4.8). Catalysed by guanylate kinase: CTT34_17870.
Step 4: GDP <=> GTP. ATP + GDP <=> ADP + GTP (R00330, EC 2.7.4.6). Catalysed by nucleoside-diphosphate kinase: CTT34_03435.

Pyrimidine ribonucleotide biosynthesis, UMP => UDP/UTP,CDP/CTP (module M00052, complete in this genome)
Step 1: UMP <=> UDP. ATP + UMP <=> ADP + UDP (R00158, EC 2.7.4.22). Catalysed by uridylate kinase: CTT34_02805.
Step 2: UDP <=> UTP. ATP + UDP <=> ADP + UTP (R00156, EC 2.7.4.6). Catalysed by nucleoside-diphosphate kinase: CTT34_03435.
Step 3: UTP => CTP. ATP + UTP + Ammonia <=> ADP + Orthophosphate + CTP (R00571, EC 6.3.4.2). Catalysed by CTP synthase: pyrG (CTT34_03750). Alternatively: ATP + UTP + L-Glutamine + H2O <=> ADP + Orthophosphate + CTP + L-Glutamate (R00573, EC 6.3.4.2). Catalysed by CTP synthase: pyrG.
Step 4: CTP <=> CDP. ATP + CDP <=> ADP + CTP (R00570, EC 2.7.4.6). Catalysed by nucleoside-diphosphate kinase: CTT34_03435.

Adenine ribonucleotide degradation, AMP => Urate (module M00958, complete in this genome)
Step 1: AMP => IMP. Reaction R00181. No gene is listed for this step.
Step 2: IMP => Inosine. IMP + H2O <=> Inosine + Orthophosphate (R01126, EC 3.1.3.5, 3.1.3.-). Catalysed by 5'/3'-nucleotidase: CTT34_14195; GMP/IMP 5'-nucleotidase: CTT34_12380.
Step 3: From the substrate of step 1: AMP => Adenosine. AMP + H2O <=> Adenosine + Orthophosphate (R00183, EC 3.1.3.5). Catalysed by 5'/3'-nucleotidase: CTT34_14195.
Step 4: Adenosine => Inosine. Adenosine + H2O <=> Inosine + Ammonia (R01560, EC 3.5.4.4). Catalysed by purine-nucleoside/S-methyl-5'-thioadenosine phosphorylase / adenosine deaminase: CTT34_15580.
Step 5: Inosine <=> Hypoxanthine. Inosine + Orthophosphate <=> Hypoxanthine + alpha-D-Ribose 1-phosphate (R01863, EC 2.4.2.1). Catalysed by purine-nucleoside phosphorylase: deoD (CTT34_04585); purine-nucleoside/S-methyl-5'-thioadenosine phosphorylase / adenosine deaminase: CTT34_15580.
Step 6: Hypoxanthine => Xanthine. Hypoxanthine + NAD+ + H2O <=> Xanthine + NADH + H+ (R01768, EC 1.17.1.4). Catalysed by xanthine dehydrogenase YagR molybdenum-binding subunit: CTT34_17285; xanthine dehydrogenase YagS FAD-binding subunit: CTT34_17290; xanthine dehydrogenase small subunit: xdhA (CTT34_08380); xanthine dehydrogenase large subunit: xdhB (CTT34_08375); xanthine dehydrogenase YagT iron-sulfur-binding subunit: CTT34_17295.
Step 7: Xanthine => Urate. Xanthine + NAD+ + H2O <=> Urate + NADH + H+ (R02103, EC 1.17.1.4). Catalysed by xanthine dehydrogenase YagR molybdenum-binding subunit: CTT34_17285; xanthine dehydrogenase YagS FAD-binding subunit: CTT34_17290; xanthine dehydrogenase small subunit: xdhA; xanthine dehydrogenase large subunit: xdhB; xanthine dehydrogenase YagT iron-sulfur-binding subunit: CTT34_17295.

Adenine ribonucleotide biosynthesis, IMP => ADP,ATP (module M00049, complete in this genome)
Step 1: IMP => N6-(1,2-Dicarboxyethyl)-AMP. GTP + IMP + L-Aspartate <=> GDP + Orthophosphate + N6-(1,2-Dicarboxyethyl)-AMP (R01135, EC 6.3.4.4). Catalysed by adenylosuccinate synthase: CTT34_11715.
Step 2: N6-(1,2-Dicarboxyethyl)-AMP => AMP. N6-(1,2-Dicarboxyethyl)-AMP <=> Fumarate + AMP (R01083, EC 4.3.2.2). Catalysed by adenylosuccinate lyase: CTT34_05635.
Step 3: AMP <=> ADP. ATP + AMP <=> 2 ADP (R00127, EC 2.7.4.3). Catalysed by adenylate kinase: CTT34_14910.
Step 4: ADP <=> ATP. ATP + NDP <=> ADP + Nucleoside triphosphate (R00331, EC 2.7.4.6). Catalysed by nucleoside-diphosphate kinase: CTT34_03435.

Guanine ribonucleotide degradation, GMP => Urate (module M00959, complete in this genome)
Step 1: GMP => Guanosine. GMP + H2O <=> Guanosine + Orthophosphate (R01227, EC 3.1.3.5, 3.1.3.-). Catalysed by 5'/3'-nucleotidase: CTT34_14195; GMP/IMP 5'-nucleotidase: CTT34_12380.
Step 2: Guanosine <=> Guanine. Guanosine + Orthophosphate <=> Guanine + alpha-D-Ribose 1-phosphate (R02147, EC 2.4.2.1). Catalysed by purine-nucleoside phosphorylase: deoD; purine-nucleoside/S-methyl-5'-thioadenosine phosphorylase / adenosine deaminase: CTT34_15580.
Step 3: Guanine => Xanthine. Guanine + H2O <=> Xanthine + Ammonia (R01676, EC 3.5.4.3). Catalysed by guanine deaminase: guaD (CTT34_08365).
Step 4: Xanthine => Urate. Reaction R02103 (CTT34_17285, CTT34_17290, xdhA, xdhB, CTT34_17295), as in step 7 of module M00958.

Further reactions
* AMP => Adenine. AMP + H2O <=> Adenine + D-Ribose 5-phosphate (R00182, EC 3.2.2.4). Catalysed by pyrimidine/purine-5'-nucleotide nucleosidase: CTT34_09720.
* Adenine <=> AMP. AMP + Diphosphate <=> Adenine + 5-Phospho-alpha-D-ribose 1-diphosphate (R00190, EC 2.4.2.7). Catalysed by adenine phosphoribosyltransferase: CTT34_08125.
* Adenine => Hypoxanthine. Adenine + H2O <=> Hypoxanthine + Ammonia (R01244, EC 3.5.4.2). Catalysed by adenine deaminase: CTT34_08335.
* Hypoxanthine => IMP. IMP + Diphosphate <=> Hypoxanthine + 5-Phospho-alpha-D-ribose 1-diphosphate (R01132, EC 2.4.2.8). Catalysed by hypoxanthine phosphoribosyltransferase: CTT34_08200.
* dGTP => Deoxyguanosine. dGTP + H2O <=> Deoxyguanosine + Triphosphate (R01856, EC 3.1.5.1). Catalysed by dGTPase: CTT34_00205.
* dGMP => Deoxyguanosine. dGMP + H2O <=> Deoxyguanosine + Orthophosphate (R01968, EC 3.1.3.5). Catalysed by 5'/3'-nucleotidase: CTT34_14195.
* Deoxyguanosine <=> Guanine. Deoxyguanosine + Orthophosphate <=> Guanine + 2-Deoxy-D-ribose 1-phosphate (R01969, EC 2.4.2.1). Catalysed by purine-nucleoside phosphorylase: deoD.
* Guanine => GMP. GMP + Diphosphate <=> Guanine + 5-Phospho-alpha-D-ribose 1-diphosphate (R01229, EC 2.4.2.22, 2.4.2.8). Catalysed by hypoxanthine phosphoribosyltransferase: CTT34_08200; xanthine phosphoribosyltransferase: CTT34_08130.
* dGMP <=> dGDP. ATP + dGMP <=> ADP + dGDP (R02090, EC 2.7.4.8). Catalysed by guanylate kinase: CTT34_17870.
* CMP => Cytosine. CMP + H2O <=> Cytosine + D-Ribose 5-phosphate (R00510, EC 3.2.2.10). Catalysed by pyrimidine/purine-5'-nucleotide nucleosidase: CTT34_09720.
* Uracil => UMP. UMP + Diphosphate <=> Uracil + 5-Phospho-alpha-D-ribose 1-diphosphate (R00966, EC 2.4.2.9). Catalysed by uracil phosphoribosyltransferase: CTT34_08140.
* UMP => Uridine. UMP + H2O <=> Uridine + Orthophosphate (R00963, EC 3.1.3.5). Catalysed by 5'/3'-nucleotidase: CTT34_14195.
* UMP => Uracil. UMP + H2O <=> Uracil + D-Ribose 5-phosphate (R12955, EC 3.2.2.10). Catalysed by pyrimidine/purine-5'-nucleotide nucleosidase: CTT34_09720.
* CMP => Cytidine. CMP + H2O <=> Cytidine + Orthophosphate (R00511, EC 3.1.3.5). Catalysed by 5'/3'-nucleotidase: CTT34_14195.
* CMP <=> CDP. ATP + CMP <=> ADP + CDP (R00512, EC 2.7.4.25). Catalysed by CMP/dCMP kinase: CTT34_09805.
* Cytidine => Uridine. Cytidine + H2O <=> Uridine + Ammonia (R01878, EC 3.5.4.5). Catalysed by cytidine deaminase: cdd (CTT34_04580).
* dUMP => dUDP. ATP + dUMP <=> ADP + dUDP (R02098, EC 2.7.4.9). Catalysed by dTMP kinase: CTT34_11180.
* dUMP => Deoxyuridine. dUMP + H2O <=> Deoxyuridine + Orthophosphate (R02102, EC 3.1.3.5). Catalysed by 5'/3'-nucleotidase: CTT34_14195.
* dCMP => Deoxycytidine. dCMP + H2O <=> Deoxycytidine + Orthophosphate (R01664, EC 3.1.3.5). Catalysed by 5'/3'-nucleotidase: CTT34_14195.
* dCMP <=> dCDP. ATP + dCMP <=> ADP + dCDP (R01665, EC 2.7.4.25). Catalysed by CMP/dCMP kinase: CTT34_09805.
* Deoxycytidine => Deoxyuridine. Deoxycytidine + H2O <=> Deoxyuridine + Ammonia (R02485, EC 3.5.4.5). Catalysed by cytidine deaminase: cdd.
* dCTP => dUTP. dCTP + H2O <=> dUTP + Ammonia (R02325, EC 3.5.4.13). Catalysed by dCTP deaminase: CTT34_08045.
* dTMP => Thymidine. dTMP + H2O <=> Thymidine + Orthophosphate (R01569, EC 3.1.3.5). Catalysed by 5'/3'-nucleotidase: CTT34_14195.
* dTMP => Thymine. dTMP + H2O <=> Thymine + 2-Deoxy-D-ribose 1-phosphate (R12956, EC 3.2.2.10). Catalysed by pyrimidine/purine-5'-nucleotide nucleosidase: CTT34_09720.
* Thymidine <=> Thymine. Thymidine + Orthophosphate <=> Thymine + 2-Deoxy-D-ribose 1-phosphate (R01570, EC 2.4.2.4). Catalysed by thymidine phosphorylase: deoA (CTT34_04595).
* dTTP => dTMP. dTTP + H2O <=> dTMP + Diphosphate (R11323, EC 3.6.1.9, 3.6.1.-). Catalysed by nucleoside triphosphate diphosphatase: CTT34_10960; nucleoside triphosphate pyrophosphatase: CTT34_11620.
* Adenosine <=> Adenine. Adenosine + Orthophosphate <=> Adenine + alpha-D-Ribose 1-phosphate (R01561, EC 2.4.2.1). Catalysed by purine-nucleoside phosphorylase: deoD; purine-nucleoside/S-methyl-5'-thioadenosine phosphorylase / adenosine deaminase: CTT34_15580.
* Xanthine => Xanthosine 5'-phosphate. Xanthosine 5'-phosphate + Diphosphate <=> Xanthine + 5-Phospho-alpha-D-ribose 1-diphosphate (R02142, EC 2.4.2.22, 2.4.2.8). Catalysed by hypoxanthine phosphoribosyltransferase: CTT34_08200; xanthine phosphoribosyltransferase: CTT34_08130.
* Xanthosine 5'-phosphate => Xanthosine. Xanthosine 5'-phosphate + H2O <=> Xanthosine + Orthophosphate (R02719, EC 3.1.3.5). Catalysed by 5'/3'-nucleotidase: CTT34_14195.
* Xanthosine <=> Xanthine. Xanthosine + Orthophosphate <=> Xanthine + alpha-D-Ribose 1-phosphate (R02297, EC 2.4.2.1). Catalysed by purine-nucleoside phosphorylase: deoD.
* ATP => AMP. ATP + H2O <=> AMP + Diphosphate (R00087, EC 3.6.1.9). Catalysed by nucleoside triphosphate diphosphatase: CTT34_10960.
* GTP => GMP. GTP + H2O <=> GMP + Diphosphate (R00426, EC 3.6.1.9). Catalysed by nucleoside triphosphate diphosphatase: CTT34_10960.
* UTP => UMP. UTP + H2O <=> UMP + Diphosphate (R00662, EC 3.6.1.9, 3.6.1.-). Catalysed by nucleoside triphosphate diphosphatase: CTT34_10960; nucleoside triphosphate pyrophosphatase: CTT34_11620.
* CTP => CMP. CTP + H2O <=> CMP + Diphosphate (R00515, EC 3.6.1.9, 3.6.1.-). Catalysed by nucleoside triphosphate diphosphatase: CTT34_10960; nucleoside triphosphate pyrophosphatase: CTT34_11620.
* XTP => Xanthosine 5'-phosphate. XTP + H2O <=> Xanthosine 5'-phosphate + Diphosphate (R02720, EC 3.6.1.66). Catalysed by XTP/dITP diphosphohydrolase: rdgB (CTT34_18195).
* dIDP <=> dITP. ATP + dIDP <=> ADP + dITP (R03530, EC 2.7.4.6). Catalysed by nucleoside-diphosphate kinase: CTT34_03435.
* dITP => 2'-Deoxyinosine 5'-phosphate. dITP + H2O <=> 2'-Deoxyinosine 5'-phosphate + Diphosphate (R03531, EC 3.6.1.66). Catalysed by XTP/dITP diphosphohydrolase: rdgB.
* 2'-Deoxyinosine 5'-phosphate => Deoxyinosine. 2'-Deoxyinosine 5'-phosphate + H2O <=> Deoxyinosine + Orthophosphate (R12958, EC 3.1.3.5). Catalysed by 5'/3'-nucleotidase: CTT34_14195.
* Deoxyinosine <=> Hypoxanthine. Deoxyinosine + Orthophosphate <=> Hypoxanthine + 2-Deoxy-D-ribose 1-phosphate (R02748, EC 2.4.2.1). Catalysed by purine-nucleoside phosphorylase: deoD.
* IDP <=> ITP. ATP + IDP <=> ADP + ITP (R00722, EC 2.7.4.6). Catalysed by nucleoside-diphosphate kinase: CTT34_03435.
* dAMP <=> dADP. ATP + dAMP <=> ADP + dADP (R01547, EC 2.7.4.3). Catalysed by adenylate kinase: CTT34_14910.
* dAMP => Deoxyadenosine. dAMP + H2O <=> Deoxyadenosine + Orthophosphate (R02088, EC 3.1.3.5). Catalysed by 5'/3'-nucleotidase: CTT34_14195.
* Deoxyadenosine <=> Adenine. Deoxyadenosine + Orthophosphate <=> Adenine + 2-Deoxy-D-ribose 1-phosphate (R02557, EC 2.4.2.1). Catalysed by purine-nucleoside phosphorylase: deoD.

Modules complete in this genome
* Adenine ribonucleotide biosynthesis, IMP => ADP,ATP (M00049)
* Guanine ribonucleotide biosynthesis, IMP => GDP,GTP (M00050)
* Pyrimidine ribonucleotide biosynthesis, UMP => UDP/UTP,CDP/CTP (M00052)
* Deoxyribonucleotide biosynthesis, ADP/GDP/CDP/UDP => dATP/dGTP/dCTP/dUTP (M00053)
* Pyrimidine deoxyribonucleotide biosynthesis, UDP => dTTP (M00938)
* Guanine ribonucleotide degradation, GMP => Urate (M00959)
* Adenine ribonucleotide degradation, AMP => Urate (M00958)
